A KEGG organism pathway
Organism: Planococcus sp. MB-3u-03 (Prokaryotes > Bacteria > Bacilli > Planococcus)
Derived from the reference map by orthology, which does not show that the pathway is active here.

## Reaction sequence 1 (genes listed for only part of it)
(1) Malonyl-[acyl-carrier protein] => Malonyl-[acp] methyl ester. Reaction R09543. No gene is listed for this step.
(2) Malonyl-[acp] methyl ester => 3-Ketoglutaryl-[acp] methyl ester. Malonyl-[acp] methyl ester + Malonyl-[acyl-carrier protein] <=> 3-Ketoglutaryl-[acp] methyl ester + CO2 + Acyl-carrier protein (R10115, EC 2.3.1.179). Catalysed by 3-oxoacyl-[acyl-carrier-protein] synthase II: fabF (CW734_12290).
(3) 3-Ketoglutaryl-[acp] methyl ester => 3-Hydroxyglutaryl-[acp] methyl ester. 3-Ketoglutaryl-[acp] methyl ester + NADPH + H+ <=> 3-Hydroxyglutaryl-[acp] methyl ester + NADP+ (R10116, EC 1.1.1.100). Catalysed by 3-oxoacyl-[acyl-carrier protein] reductase: CW734_16845, CW734_03060, CW734_05550, CW734_11090, CW734_11375, CW734_04400.
(4) 3-Hydroxyglutaryl-[acp] methyl ester => Enoylglutaryl-[acp] methyl ester. 3-Hydroxyglutaryl-[acp] methyl ester <=> Enoylglutaryl-[acp] methyl ester + H2O (R10117, EC 4.2.1.59). Catalysed by 3-hydroxyacyl-[acyl-carrier-protein] dehydratase: fabZ (CW734_14190).
(5) Enoylglutaryl-[acp] methyl ester => Glutaryl-[acp] methyl ester. Enoylglutaryl-[acp] methyl ester + NADPH + H+ <=> Glutaryl-[acp] methyl ester + NADP+ (R10118, EC 1.3.1.10). Catalysed by enoyl-[acyl-carrier protein] reductase I: CW734_12160.
(6) Glutaryl-[acp] methyl ester => 3-Ketopimeloyl-[acp] methyl ester. Glutaryl-[acp] methyl ester + Malonyl-[acyl-carrier protein] <=> 3-Ketopimeloyl-[acp] methyl ester + CO2 + Acyl-carrier protein (R10119, EC 2.3.1.179). Catalysed by 3-oxoacyl-[acyl-carrier-protein] synthase II: fabF.
(7) 3-Ketopimeloyl-[acp] methyl ester => 3-Hydroxypimeloyl-[acp] methyl ester. 3-Ketopimeloyl-[acp] methyl ester + NADPH + H+ <=> 3-Hydroxypimeloyl-[acp] methyl ester + NADP+ (R10120, EC 1.1.1.100). Catalysed by 3-oxoacyl-[acyl-carrier protein] reductase: CW734_16845, CW734_03060, CW734_05550, CW734_11090, CW734_11375, CW734_04400.
(8) 3-Hydroxypimeloyl-[acp] methyl ester => Enoylpimeloyl-[acp] methyl ester. 3-Hydroxypimeloyl-[acp] methyl ester <=> Enoylpimeloyl-[acp] methyl ester + H2O (R10121, EC 4.2.1.59). Catalysed by 3-hydroxyacyl-[acyl-carrier-protein] dehydratase: fabZ.
(9) Enoylpimeloyl-[acp] methyl ester => Pimeloyl-[acyl-carrier protein] methyl ester. Enoylpimeloyl-[acp] methyl ester + NADPH + H+ <=> Pimeloyl-[acyl-carrier protein] methyl ester + NADP+ (R10122, EC 1.3.1.10). Catalysed by enoyl-[acyl-carrier protein] reductase I: CW734_12160.
(10) Pimeloyl-[acyl-carrier protein] methyl ester => Pimeloyl-[acyl-carrier protein]. Reaction R09725. No gene is listed for this step.

## Further reactions
  Biotin => Biotinyl-5'-AMP. ATP + Biotin <=> Diphosphate + Biotinyl-5'-AMP (R01074, EC 6.3.4.15). Catalysed by BirA family transcriptional regulator, biotin operon repressor / biotin---[acetyl-CoA-carboxylase] ligase: CW734_10600.
  Biotinyl-5'-AMP => Holo-[carboxylase]. Biotinyl-5'-AMP + Apo-[carboxylase] <=> AMP + Holo-[carboxylase] (R05145, EC 6.3.4.15). Catalysed by BirA family transcriptional regulator, biotin operon repressor / biotin---[acetyl-CoA-carboxylase] ligase: CW734_10600.

This pathway is Biotin metabolism - Planococcus sp. MB-3u-03.
KEGG pathway plx00780
Class: Metabolism > Metabolism of cofactors and vitamins
